One subsystem of GCA_003269275.1 (dienerlab/2026_strain_course), a genome-scale metabolic model of an organism or community that the file does not name: 4 reactions and 4 genes.

1. N6-(1,2-dicarboxyethyl)AMP AMP-lyase (fumarate-forming), EC 4.3.2.2
   Adenylosuccinate <=> AMP + Fumarate  (cytosol)
   Genes: QLTS01000007_1_74

2. 1-(5'-Phosphoribosyl)-5-amino-4-(N-succinocarboxamide)-imidazole AMP-lyase, EC 4.3.2.2
   SAICAR <=> H+ + Fumarate + AICAR  (cytosol)
   Genes: QLTS01000007_1_74

3. NCAIR synthetase and NCAIR mutase
   ATP + H2CO3 + AIR => Phosphate + H+ + ADP + 5'-Phosphoribosyl-4-carboxy-5-aminoimidazole  (cytosol)
   Genes: QLTS01000001_1_227

4. 1-(5-Phosphoribosyl)-5-amino-4-carboxyimidazole:L-aspartate ligase (ADP-forming), EC 6.3.2.6
   ATP + L-Aspartate + 5'-Phosphoribosyl-4-carboxy-5-aminoimidazole => Phosphate + H+ + ADP + SAICAR  (cytosol)
   Genes: QLTS01000003_1_24 or QLTS01000007_1_44

Subsystem: inosine-5'-phosphate biosynthesis I